Lreu_LR9 (Lactobacillus_reuteri_MM41A_GEM): Pentose phosphate pathway
Organism: Limosilactobacillus reuteri
8 reactions and 15 genes.
The model file names no subsystems; reactions are grouped by the subsystem or pathway that their identifiers have in BiGG, VMH, KEGG or MetaCyc, so a group may be only a fragment of its pathway.

1. Glucose 6-phosphate dehydrogenase, EC 1.1.1.363, 1.1.1.49
   D-Glucose 6-phosphate + NADP+ <=> 6-phospho-D-glucono-1,5-lactone + H+ + NADPH  (cytosol)
   Genes: DKZ35_04370
   Rhea 15841, 15842; KEGG R00835; MetaNetX MNXR99907

2. 6-phosphogluconolactonase, EC 3.1.1.31
   6-phospho-D-glucono-1,5-lactone + H2O => 6-Phospho-D-gluconate + H+  (cytosol)
   Genes: DKZ35_00015
   Rhea 12556, 12557; KEGG R02035; MetaNetX MNXR102539

3. Phosphogluconate dehydrogenase, EC 1.1.1.351, 1.1.1.44
   6-Phospho-D-gluconate + NADP+ => CO2 + NADPH + D-Ribulose 5-phosphate  (cytosol)
   Genes: (LLMG_RS12405_missing or DKZ35_04365) or (DKZ35_04365 or lp_1251_missing)
   Rhea 10116, 10117; KEGG R01528; MetaNetX MNXR100389

4. Ribulose 5-phosphate 3-epimerase, EC 5.1.3.1
   D-Ribulose 5-phosphate <=> D-Xylulose 5-phosphate  (cytosol)
   Genes: LLMG_RS04875_missing or DKZ35_04000
   Rhea 13677, 13678; KEGG R01529; MetaNetX MNXR104083

5. phosphoketolase
   Phosphate + D-Xylulose 5-phosphate <=> Acetyl phosphate + Glyceraldehyde 3-phosphate + H2O  (cytosol)
   Genes: DKZ35_07790 and lp_3551_missing

6. Transketolase, EC 2.2.1.1
   D-Erythrose 4-phosphate + D-Xylulose 5-phosphate <=> D-Fructose 6-phosphate + Glyceraldehyde 3-phosphate  (cytosol)
   Genes: LLMG_RS04440_missing
   Rhea 27626, 27627; KEGG R01830; MetaNetX MNXR104869

7. Ribose-5-phosphate isomerase, EC 5.3.1.6
   Alpha-D-Ribose 5-phosphate <=> D-Ribulose 5-phosphate  (cytosol)
   Genes: ((DKZ35_01905 or LLMG_RS04880_missing) or (DKZ35_01905 or b4090_missing)) or (lp_0354_missing or DKZ35_01905)
   MetaNetX MNXR104084

8. Glucose 6 phosphate isomerase, EC 5.1.3.15, 5.3.1.9
   D-Glucose 6-phosphate <=> Beta D glucose 6 phosphate  (cytosol)
   Genes: DKZ35_07110
   MetaNetX MNXR99909